Butanoate metabolism in Homo sapiens
Subsystem of blankName (QuantitativeBiology/ai-hackathon-humangem), a genome-scale metabolic model of Homo sapiens. It holds 9 reactions and 18 genes.

1. 2-Hydroxyglutarate:(acceptor) 2-oxidoreductase, EC 1.1.99.2
   AKG + FADH2 -> 2-hydroxyglutarate + FAD  (cytosol)
   Genes: L2HGDH
   Rhea 25261; KEGG R03534; MetaNetX MNXR100626

2. MAR00719, EC 1.1.1.95
   AKG + H+ + NADH -> 2-hydroxyglutarate + NAD+  (cytosol)
   Genes: PHGDH
   Rhea 13449; KEGG R08198; MetaNetX MNXR111769

3. Acetoacetate:CoA ligase (AMP-forming), EC 6.2.1.16
   acetoacetate + ATP + CoA -> acetoacetyl-CoA + AMP + PPi  (cytosol)
   Genes: AACS
   Evidence: PMID 4073493
   Rhea 16118, 16117; KEGG R01357; MetaNetX MNXR95136

4. acetyl-CoA:acetyl-CoA C-acetyltransferase, EC 2.3.1.9
   acetoacetyl-CoA + CoA <-> 2 acetyl-CoA  (cytosol)
   Genes: ACAT2
   Evidence: PMID 10064897, 10806397, 1121274, 11330060, 15733928, 1679347, 16927236, 17236799, 1735445, 1979337, 3194209, 6131897, 6378901, 7911016, 8241273
   Rhea 21039, 21036; KEGG R00238; MetaNetX MNXR95194

5. butanoyl-CoA:electron-transfer flavoprotein 2,3-oxidoreductase, EC 1.3.99.3
   butyryl-CoA + FAD -> crotonyl-CoA + FADH2  (mitochondria)
   Genes: ACADM or ACADS or ACAD8 or ACAD9 or ACADSB or ACAD11
   Evidence: PMID 13295225, 3597357
   Rhea 24004; KEGG R01175; MetaNetX MNXR95302

6. (3R)-3-hydroxybutanoyl-CoA hydro-lyase, EC 4.2.1.55
   (R)-3-hydroxybutanoyl-CoA <-> crotonyl-CoA + H2O  (mitochondria)
   Genes: ECHDC2
   Rhea 17849; KEGG R03027; MetaNetX MNXR107898, MNXR94890

7. (R)-3-Hydroxybutanoate:NAD+ oxidoreductase, EC 1.1.1.30
   (R)-3-hydroxybutanoate + NAD+ <-> acetoacetate + H+ + NADH  (mitochondria)
   Genes: BDH1 or BDH2
   Evidence: PMID 1639787, 3355176, 3705199, 475768, 719045, 7686368, 8608144, 8679568
   Rhea 20524, 20521; KEGG R01361; MetaNetX MNXR96232

8. acetyl-CoA:acetoacetyl-CoA C-acetyltransferase (thioester-hydrolysing, carboxymethyl-forming), EC 2.3.3.10
   acetoacetyl-CoA + acetyl-CoA + H2O -> CoA + H+ + HMG-CoA  (peroxisome)
   Genes: HMGCS1
   Evidence: PMID 11087424, 11108725, 1358203, 7893153
   Rhea 10188; KEGG R01978; MetaNetX MNXR100660, MNXR107257

9. 2-hydroxybutyrate:NAD+ oxidoreductase, EC 1.1.1.27
   2-hydroxybutyrate + NAD+ <-> 2-oxobutyrate + H+ + NADH  (cytosol)
   Genes: LDHB or LDHC or LDHAL6A or LDHAL6B
   Rhea 36371; KEGG R01000; MetaNetX MNXR94796